ROS detoxification in Homo sapiens
Subsystem of blankName (saracardoso/Metabolic_Models), a genome-scale metabolic model of Homo sapiens. It holds 10 reactions and 4 genes.

reaction | equation | compartment | EC | gene rule | PMID
MAR03960 | 2 H+ + 2 O2- -> H2O2 + O2 | cytosol | 1.15.1.1 | SOD3 or SOD2 or SOD1 | 17603022, 6240978, 7876265 Closed in the default model.
MAR03980 | 2 H2O2 -> 2 H2O + O2 | cytosol | 1.11.1.6 | CAT | 12054464, 1657986
MAR03982 | 2 H2O2 -> 2 H2O + O2 | mitochondria | 1.11.1.6 | CAT | 12054464, 1657986
MAR04767 | bilirubin + bilirubin-bisglucuronoside -> 2 bilirubin-monoglucuronoside | endoplasmic reticulum | 2.4.1.95 | - | -
MAR06608 | hydroxide -> hydroxyl radical | cytosol | - | - | - Closed in the default model.
MAR08409 | 2 H+ + 2 O2- -> H2O2 + O2 | extracellular | 1.15.1.1 | SOD3 | -
MAR08410 | 2 H+ + 2 O2- -> H2O2 + O2 | mitochondria | 1.15.1.1 | SOD2 | - Closed in the default model.
MAR08413 | 2 H+ + 2 O2- -> H2O2 + O2 | nucleus | 1.15.1.1 | SOD1 | -
MAR08415 | 2 H+ + 2 O2- -> H2O2 + O2 | peroxisome | 1.15.1.1 | SOD1 | -
MAR12125: Catalase | 2 H2O2 -> 2 H2O + O2 | endoplasmic reticulum | - | - | -